SRR9220007.asm1 (Gibbons-Lab/2021_microbiome_course_data): Lysine metabolism
Organism: an organism or community that the file does not name
5 reactions and 3 genes.
The model file names no subsystems; reactions are grouped by the subsystem or pathway that their identifiers have in BiGG, VMH, KEGG or MetaCyc, so a group may be only a fragment of its pathway.

- L 2 Aminoadipate 6 semialdehyde + H2O + NAD+ → L 2 Aminoadipate + 2 H+ + NADH in the cytosol. L-aminoadipate-semialdehyde dehydrogenase (NADH) (EC 1.2.1.31), no gene assigned. Rhea 12308, 12309; KEGG R03102; MetaNetX MNXR95158.
- 2 Oxoadipate + L-Glutamate ⇌ L 2 Aminoadipate + 2-Oxoglutarate in the cytosol. 2 aminoadipate transaminase (EC 2.6.1.39), encoded by k141_13_9 or k141_5_419. Rhea 12601, 12602; KEGG R01939; MetaNetX MNXR95160.
- ATP + CoA + Glutarate → ADP + Glutaryl-CoA mitochondria + Phosphate in the cytosol. Glutaryl-CoA synthetase (EC 6.2.1.6), encoded by k141_5_451. Rhea 14169, 14170; KEGG R02402; MetaNetX MNXR100212.
- S-Glutaryldihydrolipoamide + CoA ⇌ Dihydrolipoamide + Glutaryl-CoA mitochondria in the cytosol. Glutaryl CoAdihydrolipoamide S succinyltransferase (EC 2.3.1.61), no gene assigned. MetaNetX MNXR100213.
- 2 Oxoadipate + H+ + Lipoamide → S-Glutaryldihydrolipoamide + CO2 in the cytosol. 2 Oxoadipatelipoamde 2 oxidoreductase decarboxylating and acceptor succinylating (EC 1.2.4.2), no gene assigned. MetaNetX MNXR102246.

Genes: k141_13_9, k141_5_419, k141_5_451